Latilactobacillus_curvatus_ELA204092__testmultiplegenomes.RAST.fbamodel (TheMEMOLab/SalmonMicrobialGenomeAtlas_SMGA): Alanine, aspartate and glutamate metabolism
Organism: Latilactobacillus curvatus
10 reactions and 10 genes.
The model file names no subsystems; reactions are grouped by the subsystem or pathway that their identifiers have in BiGG, VMH, KEGG or MetaCyc, so a group may be only a fragment of its pathway.

- H2O + 2 ATP + CO2 + NH3 -> 2 ADP + Phosphate + 3 H+ + Carbamoylphosphate in the cytosol_0. Carbon dioxide ammonia ligase ADP forming carbamate phosphorylating (EC 6.3.4.16, 6.3.4.16-), encoded by Latilactobacillus_curvatus_ELA204092__testmultiplegenomes.RAST.CDS.1429.
- H2O + ATP + L-Aspartate + L-Glutamine -> PPi + AMP + L-Glutamate + 2 H+ + L-Asparagine in the cytosol_0. L-aspartate:L-glutamine amido-ligase (AMP-forming) (EC 6.3.5.4), encoded by Latilactobacillus_curvatus_ELA204092__testmultiplegenomes.RAST.CDS.703.
- L-Glutamine + D-fructose-6-phosphate <-> L-Glutamate + D-Glucosamine phosphate in the cytosol_0. L glutamine D fructose 6 phosphate isomerase deaminating (EC 2.6.1.16), encoded by Latilactobacillus_curvatus_ELA204092__testmultiplegenomes.RAST.CDS.180.
- ATP + NH3 + L-Glutamate -> ADP + Phosphate + L-Glutamine + H+ in the cytosol_0. L-Glutamate:ammonia ligase (ADP-forming) (EC 6.3.1.2), encoded by Latilactobacillus_curvatus_ELA204092__testmultiplegenomes.RAST.CDS.1313.
- H2O + L-Glutamine -> NH3 + L-Glutamate in the cytosol_0. L-Glutamine amidohydrolase (EC 3.5.1.2, 3.5.1.38, 6.3.5.4), encoded by Latilactobacillus_curvatus_ELA204092__testmultiplegenomes.RAST.CDS.221 or Latilactobacillus_curvatus_ELA204092__testmultiplegenomes.RAST.CDS.220.
- 2-Oxoglutarate + L-Aspartate <-> L-Glutamate + Oxaloacetate in the cytosol_0. L-Aspartate:2-oxoglutarate aminotransferase (EC 2.6.1.1), encoded by Latilactobacillus_curvatus_ELA204092__testmultiplegenomes.RAST.CDS.184.
- 2 L-Glutamate + NADP -> L-Glutamine + H+ + NADPH + 2-Oxoglutarate in the cytosol_0. L-Glutamate:NADP+ oxidoreductase (transaminating) (EC 1.4.1.13), encoded by unknown gene.
- H2O + L-Asparagine -> NH3 + L-Aspartate in the cytosol_0. L-Asparagine amidohydrolase (EC 3.5.1.1, 3.5.1.38), encoded by Latilactobacillus_curvatus_ELA204092__testmultiplegenomes.RAST.CDS.619.
- L-Aspartate <-> D-Aspartate in the cytosol_0. aspartate racemase (EC 5.1.1.13), encoded by Latilactobacillus_curvatus_ELA204092__testmultiplegenomes.RAST.CDS.1078.
- L-Aspartate + H+ -> CO2 + L-Alanine in the cytosol_0. L aspartate 4 carboxy lyase L alanine forming (EC 4.1.1.12), encoded by Latilactobacillus_curvatus_ELA204092__testmultiplegenomes.RAST.CDS.1076.